Reactions with no subsystem in Pseudomonas aeruginosa (part 2 of 3)
Subsystem of Pseudomonas_aeruginosa_T63266_SEED_model (liaochen1988/Source_code_for_Pseudomonas_Metabolomics_Paper), a genome-scale metabolic model of Pseudomonas aeruginosa. It holds 426 reactions and 317 genes.

138. fumarate reductase, EC 1.3.99.1
   Fumarate + 2-Demethylmenaquinol 8 <=> Succinate + 2-Demethylmenaquinone 8  (cytosol_0)
   Genes: fig|287.6635.peg.3687 or (fig|287.6635.peg.3689 and unknown genes and fig|287.6635.peg.3688 and unknown gene) or (fig|287.6635.peg.3687 and fig|287.6635.peg.3686)

139. quinone reductase, EC 1.6.5.2, 1.6.5.3
   NADH + H+ + 2-Demethylmenaquinone 8 => NAD + 2-Demethylmenaquinol 8  (cytosol_0)
   Genes: fig|287.6635.peg.5024 or fig|287.6635.peg.2362

140. Glycolate oxidase
   Glycolate + 2-Demethylmenaquinone 8 => Glyoxalate + 2-Demethylmenaquinol 8  (cytosol_0)
   Genes: fig|287.6635.peg.5901 and fig|287.6635.peg.5900 and fig|287.6635.peg.5902

141. aldehyde dehydrogenase (glyoxylate, NAD)
   H2O + NAD + Glyoxalate <=> NADH + 2 H+ + Oxalate  (cytosol_0)
   Genes: fig|287.6635.peg.391 or fig|287.6635.peg.3110 or fig|287.6635.peg.228 or fig|287.6635.peg.3256 or fig|287.6635.peg.967 or fig|287.6635.peg.5857 or fig|287.6635.peg.788

142. Glycolate oxidase
   Glycolate + Ubiquinone-8 <=> Glyoxalate + Ubiquinol-8  (cytosol_0)
   Genes: fig|287.6635.peg.5900 and fig|287.6635.peg.5901 and fig|287.6635.peg.5902

143. S-adenosylmethione:2-demethylmenaquinone methyltransferase
   S-Adenosyl-L-methionine + 2-Demethylmenaquinone 8 => Menaquinone 8 + H+ + S-Adenosyl-homocysteine  (cytosol_0)
   Genes: unknown gene

144. S-Adenosyl-L-methionine:calmodulin-L-lysine N6-methyltransferase, EC 2.1.1.60
   S-Adenosyl-L-methionine + Calmodulin L-lysine <=> S-Adenosyl-homocysteine + H+ + Calmodulin N6-methyl-L-lysine  (cytosol_0)
   Genes: fig|287.6635.peg.1842

145. S adenosyl L methionine E prop 1 ene 1 2 3 tricarboxylate 2 O methyltransferase, EC 2.1.1.144
   S-Adenosyl-L-methionine + trans-Aconitate <=> S-Adenosyl-homocysteine + (E)-3-(Methoxycarbonyl)pent-2-enedioate  (cytosol_0)
   Genes: fig|287.6635.peg.4398

146. NADH dehydrogenase (menaquinone-8 & 0 protons), EC 1.6.5.3
   NADH + H+ + Menaquinone 8 => NAD + Menaquinol 8  (cytosol_0)
   Genes: fig|287.6635.peg.2362 or fig|287.6635.peg.5024

147. Malate dehydrogenase (menaquinone 8 as acceptor), EC 1.1.99.16
   L-Malate + Menaquinone 8 => Oxaloacetate + Menaquinol 8  (cytosol_0)
   Genes: fig|287.6635.peg.1539 or fig|287.6635.peg.5138

148. L-Lactate dehydrogenase (menaquinone), EC 1.1.2.3
   L-Lactate + Menaquinone 8 => Pyruvate + Menaquinol 8  (cytosol_0)
   Genes: fig|287.6635.peg.2803 or fig|287.6635.peg.5290

149. 2-Acetolactate pyruvate-lyase (carboxylating), EC 2.2.1.6
   TPP + ALCTT <=> Pyruvate + 2-Hydroxyethyl-ThPP  (cytosol_0)
   Genes: fig|287.6635.peg.5210 and fig|287.6635.peg.5211

150. (S)-2-Aceto-2-hydroxybutanoate pyruvate-lyase (carboxylating), EC 2.2.1.6
   2-Oxobutyrate + 2-Hydroxyethyl-ThPP <=> TPP + 2-Aceto-2-hydroxybutanoate  (cytosol_0)
   Genes: fig|287.6635.peg.5211 and fig|287.6635.peg.5210

151. Glycolate oxidase
   Glycolate + Menaquinone 8 => Glyoxalate + Menaquinol 8  (cytosol_0)
   Genes: fig|287.6635.peg.5901 and fig|287.6635.peg.5900 and fig|287.6635.peg.5902

152. Lysophospholipase L2 (2-acylglycerophosphotidate, n-C16:0), EC 3.1.1.5
   H2O + 2-hexadecanoyl-sn-glycerol 3-phosphate <=> 2 H+ + Glycerol-3-phosphate + Palmitate  (cytosol_0)
   Genes: fig|287.6635.peg.4443 or fig|287.6635.peg.1701 or fig|287.6635.peg.330

153. glycerol-3-phosphate acyltransferase (C14:0), EC 2.3.1.15
   Glycerol-3-phosphate + Myristoyl-ACP => ACP + 1-tetradecanoyl-sn-glycerol 3-phosphate  (cytosol_0)
   Genes: fig|287.6635.peg.1334

154. myristoyl-1-acylglycerol-3-phosphate O-acyltransferase, EC 2.3.1.51
   H+ + Myristoyl-CoA + 1-tetradecanoyl-sn-glycerol 3-phosphate => CoA + 1,2-ditetradecanoyl-sn-glycerol 3-phosphate  (cytosol_0)
   Genes: fig|287.6635.peg.383

155. CDP-diacylglycerol synthetase (n-C14:0), EC 2.7.7.41
   CTP + 1,2-ditetradecanoyl-sn-glycerol 3-phosphate <=> PPi + H+ + CDP-1,2-ditetradecanoylglycerol  (cytosol_0)
   Genes: fig|287.6635.peg.2636 or fig|287.6635.peg.1356

156. Phosphatidylserine syntase (n-C14:0), EC 2.7.8.8
   L-Serine + CDP-1,2-ditetradecanoylglycerol => CMP + 2 H+ + phosphatidylserine ditetradecanoyl  (cytosol_0)
   Genes: fig|287.6635.peg.5208

157. Phosphatidylserine decarboxylase (n-C14:0), EC 4.1.1.65
   2 H+ + phosphatidylserine ditetradecanoyl <=> CO2 + phosphatidylethanolamine ditetradecanoyl  (cytosol_0)
   Genes: fig|287.6635.peg.5482

158. Phosphatidylglycerol synthase (n-C14:0), EC 2.7.8.5
   Glycerol-3-phosphate + CDP-1,2-ditetradecanoylglycerol <=> CMP + Phosphatidylglycerophosphate ditetradecanoyl  (cytosol_0)
   Genes: fig|287.6635.peg.2584

159. phosphatidylglycerol phosphate phosphatase (n-C14:0), EC 3.1.3.27
   H2O + Phosphatidylglycerophosphate ditetradecanoyl => Phosphate + H+ + Phosphatidylglycerol ditetradecanoyl  (cytosol_0)
   Genes: fig|287.6635.peg.936

160. diacylglycerol kinase (n-C14:0), EC 2.7.1.107
   ATP + 1,2-Diacyl-sn-glycerol ditetradecanoyl <=> ADP + 1,2-ditetradecanoyl-sn-glycerol 3-phosphate  (cytosol_0)
   Genes: fig|287.6635.peg.1404

161. Lysophospholipase L1 (2-acylglycerophosphotidate, n-C14:0) (periplasm), EC 3.1.1.5
   H2O + 1-tetradecanoyl-sn-glycerol 3-phosphate <=> H+ + Glycerol-3-phosphate + Myristic acid  (cytosol_0)
   Genes: fig|287.6635.peg.1701 or fig|287.6635.peg.4443 or fig|287.6635.peg.330

162. glycerol-3-phosphate acyltransferase (C18:1), EC 2.3.1.15
   2 H+ + Glycerol-3-phosphate + Octadecenoyl-ACP => ACP + 1-octadec-11-enoyl-sn-glycerol 3-phosphate  (cytosol_0)
   Genes: fig|287.6635.peg.1334

163. 1-octadec-7-enoyl-sn-glycerol 3-phosphate O-acyltransferase (n-C18:1), EC 2.3.1.51
   H+ + Octadecenoyl-ACP + 1-octadec-11-enoyl-sn-glycerol 3-phosphate => ACP + 1,2-dioctadec-11-enoyl-sn-glycerol 3-phosphate  (cytosol_0)
   Genes: fig|287.6635.peg.383

164. diacylglycerol kinase (n-C18:1), EC 2.7.1.107
   ATP + 1,2-Diacyl-sn-glycerol dioctadec-11-enoyl <=> ADP + 1,2-dioctadec-11-enoyl-sn-glycerol 3-phosphate  (cytosol_0)
   Genes: fig|287.6635.peg.1404

165. CDP-diacylglycerol synthetase (n-C18:1), EC 2.7.7.41
   CTP + 1,2-dioctadec-11-enoyl-sn-glycerol 3-phosphate <=> PPi + H+ + CDP-1,2-dioctadec-11-enoylglycerol  (cytosol_0)
   Genes: fig|287.6635.peg.1356 or fig|287.6635.peg.2636

166. Phosphatidylserine syntase (n-C18:1), EC 2.7.8.8
   L-Serine + CDP-1,2-dioctadec-11-enoylglycerol => CMP + 2 H+ + phosphatidylserine dioctadec-11-enoyl  (cytosol_0)
   Genes: fig|287.6635.peg.5208

167. Phosphatidylserine decarboxylase (n-C18:1), EC 4.1.1.65
   2 H+ + phosphatidylserine dioctadec-11-enoyl <=> CO2 + phosphatidylethanolamine dioctadec-11-enoyl  (cytosol_0)
   Genes: fig|287.6635.peg.5482

168. Phosphatidylglycerol synthase (n-C14:1), EC 2.7.8.5
   Glycerol-3-phosphate + CDP-1,2-ditetradec-7-enoylglycerol <=> CMP + Phosphatidylglycerophosphate ditetradec-7-enoyl  (cytosol_0)
   Genes: fig|287.6635.peg.2584

169. phosphatidylglycerol phosphate phosphatase (n-C14:1), EC 3.1.3.27
   H2O + Phosphatidylglycerophosphate ditetradec-7-enoyl => Phosphate + H+ + Phosphatidylglycerol ditetradec-7-enoyl  (cytosol_0)
   Genes: fig|287.6635.peg.936

170. Lysophospholipase L2 (2-acylglycerophosphotidate, n-C14:0), EC 3.1.1.5
   H2O + 2-tetradecanoyl-sn-glycerol 3-phosphate <=> 2 H+ + Glycerol-3-phosphate + Myristic acid  (cytosol_0)
   Genes: fig|287.6635.peg.330 or fig|287.6635.peg.1701 or fig|287.6635.peg.4443

171. glycerol-3-phosphate acyltransferase (C14:1), EC 2.3.1.15
   2 H+ + Glycerol-3-phosphate + Tetradecenoyl-ACP => ACP + 1-tetradec-7-enoyl-sn-glycerol 3-phosphate  (cytosol_0)
   Genes: fig|287.6635.peg.1334

172. Lysophospholipase L1 (2-acylglycerophosphotidate, n-C14:1) (periplasm), EC 3.1.1.5
   H2O + 1-tetradec-7-enoyl-sn-glycerol 3-phosphate => 2 H+ + Glycerol-3-phosphate + tetradecenoate  (cytosol_0)
   Genes: fig|287.6635.peg.330 or fig|287.6635.peg.4443 or fig|287.6635.peg.1701

173. glycerol 3 phosphate acyl coa acyltransferase 16 0, EC 2.3.1.15
   H+ + Glycerol-3-phosphate + Palmitoyl-CoA => CoA + 1-hexadecanoyl-sn-glycerol 3-phosphate  (cytosol_0)
   Genes: fig|287.6635.peg.1334

174. 1-hexadecanoyl-sn-glycerol 3-phosphate O-acyltransferase (n-C16:0), EC 2.3.1.51
   H+ + Palmitoyl-ACP + 1-hexadecanoyl-sn-glycerol 3-phosphate => ACP + 1,2-dihexadecanoyl-sn-glycerol 3-phosphate  (cytosol_0)
   Genes: fig|287.6635.peg.383

175. diacylglycerol kinase (n-C16:0), EC 2.7.1.107
   ATP + 1,2-Diacyl-sn-glycerol dihexadecanoyl <=> ADP + 1,2-dihexadecanoyl-sn-glycerol 3-phosphate  (cytosol_0)
   Genes: fig|287.6635.peg.1404

176. CDP-diacylglycerol synthetase (n-C16:0), EC 2.7.7.41
   CTP + 1,2-dihexadecanoyl-sn-glycerol 3-phosphate <=> PPi + H+ + CDP-1,2-dihexadecanoylglycerol  (cytosol_0)
   Genes: fig|287.6635.peg.2636 or fig|287.6635.peg.1356

177. Phosphatidylserine syntase (n-C16:0), EC 2.7.8.8
   L-Serine + CDP-1,2-dihexadecanoylglycerol => CMP + 2 H+ + phosphatidylserine dihexadecanoyl  (cytosol_0)
   Genes: fig|287.6635.peg.5208

178. Phosphatidylserine decarboxylase (n-C16:0), EC 4.1.1.65
   2 H+ + phosphatidylserine dihexadecanoyl <=> CO2 + phosphatidylethanolamine dihexadecanoyl  (cytosol_0)
   Genes: fig|287.6635.peg.5482

179. palmitoyl-1-acylglycerol-3-phosphate O-acyltransferase, EC 2.3.1.51
   Palmitoyl-CoA + 1-hexadecanoyl-sn-glycerol 3-phosphate => CoA + 1,2-dihexadecanoyl-sn-glycerol 3-phosphate  (cytosol_0)
   Genes: fig|287.6635.peg.383

180. glycerol-3-phosphate acyltransferase (C16:1), EC 2.3.1.15
   2 H+ + Glycerol-3-phosphate + Hexadecenoyl-ACP => ACP + 1-hexadec-9-enoyl-sn-glycerol 3-phosphate  (cytosol_0)
   Genes: fig|287.6635.peg.1334

181. 1-hexadec-7-enoyl-sn-glycerol 3-phosphate O-acyltransferase (n-C16:1), EC 2.3.1.51
   H+ + Hexadecenoyl-ACP + 1-hexadec-9-enoyl-sn-glycerol 3-phosphate => ACP + 1,2-dihexadec-9-enoyl-sn-glycerol 3-phosphate  (cytosol_0)
   Genes: fig|287.6635.peg.383

182. CDP-diacylglycerol synthetase (n-C16:1), EC 2.7.7.41
   CTP + 1,2-dihexadec-9-enoyl-sn-glycerol 3-phosphate <=> PPi + H+ + CDP-1,2-dihexadec-9-enoylglycerol  (cytosol_0)
   Genes: fig|287.6635.peg.1356 or fig|287.6635.peg.2636

183. Phosphatidylserine syntase (n-C16:1), EC 2.7.8.8
   L-Serine + CDP-1,2-dihexadec-9-enoylglycerol => CMP + 2 H+ + phosphatidylserine dihexadec-9-enoyl  (cytosol_0)
   Genes: fig|287.6635.peg.5208

184. Phosphatidylserine decarboxylase (n-C16:1), EC 4.1.1.65
   2 H+ + phosphatidylserine dihexadec-9-enoyl <=> CO2 + phosphatidylethanolamine dihexadec-9enoyl  (cytosol_0)
   Genes: fig|287.6635.peg.5482

185. Phosphatidylglycerol synthase (n-C16:1), EC 2.7.8.5
   Glycerol-3-phosphate + CDP-1,2-dihexadec-9-enoylglycerol <=> CMP + Phosphatidylglycerophosphate dihexadec-9-enoyl  (cytosol_0)
   Genes: fig|287.6635.peg.2584

186. phosphatidylglycerol phosphate phosphatase (n-C16:1), EC 3.1.3.27
   H2O + Phosphatidylglycerophosphate dihexadec-9-enoyl => Phosphate + H+ + Phosphatidylglycerol dihexadec-9-enoyl  (cytosol_0)
   Genes: fig|287.6635.peg.936

187. diacylglycerol kinase (n-C16:1), EC 2.7.1.107
   ATP + 1,2-Diacyl-sn-glycerol dihexadec-9-enoyl <=> ADP + 1,2-dihexadec-9-enoyl-sn-glycerol 3-phosphate  (cytosol_0)
   Genes: fig|287.6635.peg.1404

188. Lysophospholipase L1 (2-acylglycerophosphotidate, n-C16:1) (periplasm), EC 3.1.1.5
   H2O + 1-hexadec-9-enoyl-sn-glycerol 3-phosphate <=> 2 H+ + Glycerol-3-phosphate + hexadecenoate  (cytosol_0)
   Genes: fig|287.6635.peg.330 or fig|287.6635.peg.1701 or fig|287.6635.peg.4443

189. glycerol-3-phosphate acyltransferase (C16:0), EC 2.3.1.15
   2 H+ + Glycerol-3-phosphate + Palmitoyl-ACP => ACP + 1-hexadecanoyl-sn-glycerol 3-phosphate  (cytosol_0)
   Genes: fig|287.6635.peg.1334

190. Lysophospholipase L1 (2-acylglycerophosphoethanolamine, n-C16:1) (periplasm), EC 3.1.1.5
   H2O + 1-Acyl-sn-glycero-3-phosphoethanolamine hexadec-9-enoyl <=> H+ + Glycerophosphoethanolamine + hexadecenoate  (cytosol_0)
   Genes: fig|287.6635.peg.1701 or fig|287.6635.peg.4443 or fig|287.6635.peg.330

191. Lysophospholipase L2 (2-acylglycerophosphoethanolamine, n-C12:0), EC 3.1.1.5
   H2O + 2-Acyl-sn-glycero-3-phosphoethanolamine dodecanoyl <=> H+ + Glycerophosphoethanolamine + ddca  (cytosol_0)
   Genes: fig|287.6635.peg.330 or fig|287.6635.peg.4443 or fig|287.6635.peg.1701

192. Lysophospholipase L1 (2-acylglycerophosphoethanolamine, n-C18:1) (periplasm), EC 3.1.1.5
   H2O + L-2-Lysophosphatidylethanolamine <=> H+ + Glycerophosphoethanolamine + octadecenoate  (cytosol_0)
   Genes: fig|287.6635.peg.1701 or fig|287.6635.peg.4443 or fig|287.6635.peg.330

193. Lysophospholipase L2 (2-acylglycerophosphoethanolamine, n-C16:0), EC 3.1.1.5
   H2O + 2-Acyl-sn-glycero-3-phosphoethanolamine (n-C16:0) <=> H+ + Palmitate + Glycerophosphoethanolamine  (cytosol_0)
   Genes: fig|287.6635.peg.330 or fig|287.6635.peg.1701 or fig|287.6635.peg.4443

194. Lysophospholipase L1 (2-acylglycerophosphoglycerol, n-C16:0) (periplasm), EC 3.1.1.5
   H2O + 1-Acyl-sn-glycero-3-phosphoglycerol hexadecanoyl <=> H+ + Palmitate + Glycerophosphoglycerol  (cytosol_0)
   Genes: fig|287.6635.peg.330 or fig|287.6635.peg.4443 or fig|287.6635.peg.1701

195. Lysophospholipase L2 (2-acylglycerophosphoglycerol, n-C16:0), EC 3.1.1.5
   H2O + 2-Acyl-sn-glycero-3-phosphoglycerol hexadecanoyl <=> H+ + Palmitate + Glycerophosphoglycerol  (cytosol_0)
   Genes: fig|287.6635.peg.330 or fig|287.6635.peg.4443 or fig|287.6635.peg.1701

196. Lysophospholipase L1 (2-acylglycerophosphoethanolamine, n-C16:0) (periplasm), EC 3.1.1.5
   H2O + 1-Acyl-sn-glycero-3-phosphoethanolamine hexadecanoyl <=> H+ + Palmitate + Glycerophosphoethanolamine  (cytosol_0)
   Genes: fig|287.6635.peg.330 or fig|287.6635.peg.1701 or fig|287.6635.peg.4443

197. Lysophospholipase L2 (2-acylglycerophosphoethanolamine, n-C18:1), EC 3.1.1.5
   H2O + 2-Acyl-sn-glycero-3-phosphoethanolamine octadec-11-enoyl <=> H+ + Glycerophosphoethanolamine + octadecenoate  (cytosol_0)
   Genes: fig|287.6635.peg.330 or fig|287.6635.peg.4443 or fig|287.6635.peg.1701

198. Lysophospholipase L2 (2-acylglycerophosphoethanolamine, n-C14:0), EC 3.1.1.5
   H2O + 2-Acyl-sn-glycero-3-phosphoethanolamine tetradecanoyl <=> H+ + Glycerophosphoethanolamine + Myristic acid  (cytosol_0)
   Genes: fig|287.6635.peg.330 or fig|287.6635.peg.4443 or fig|287.6635.peg.1701

199. Lysophospholipase L2 (2-acylglycerophosphoethanolamine, n-C18:0), EC 3.1.1.5
   H2O + 2-Acyl-sn-glycero-3-phosphoethanolamine (n-C18:0) <=> H+ + Glycerophosphoethanolamine + ocdca  (cytosol_0)
   Genes: fig|287.6635.peg.330 or fig|287.6635.peg.1701 or fig|287.6635.peg.4443

200. Lysophospholipase L1 (2-acylglycerophosphoethanolamine, n-C14:0) (periplasm), EC 3.1.1.5
   H2O + 1-Acyl-sn-glycero-3-phosphoethanolamine tetradecanoyl <=> H+ + Glycerophosphoethanolamine + Myristic acid  (cytosol_0)
   Genes: fig|287.6635.peg.1701 or fig|287.6635.peg.4443 or fig|287.6635.peg.330

201. Lysophospholipase L1 (2-acylglycerophosphoethanolamine, n-C12:0) (periplasm), EC 3.1.1.5
   H2O + 1-Acyl-sn-glycero-3-phosphoethanolamine dodecanoyl <=> H+ + Glycerophosphoethanolamine + ddca  (cytosol_0)
   Genes: fig|287.6635.peg.4443 or fig|287.6635.peg.1701 or fig|287.6635.peg.330

202. Lysophospholipase L1 (2-acylglycerophosphoethanolamine, n-C14:1) (periplasm), EC 3.1.1.5
   H2O + 1-Acyl-sn-glycero-3-phosphoethanolamine tetradec-7-enoyl <=> H+ + Glycerophosphoethanolamine + tetradecenoate  (cytosol_0)
   Genes: fig|287.6635.peg.4443 or fig|287.6635.peg.1701 or fig|287.6635.peg.330

203. Lysophospholipase L2 (2-acylglycerophosphoethanolamine, n-C16:1), EC 3.1.1.5
   H2O + 2-Acyl-sn-glycero-3-phosphoethanolamine hexadec-9-enoyl <=> H+ + Glycerophosphoethanolamine + hexadecenoate  (cytosol_0)
   Genes: fig|287.6635.peg.330 or fig|287.6635.peg.1701 or fig|287.6635.peg.4443

204. Lysophospholipase L1 (2-acylglycerophosphoglycerol, n-C16:1) (periplasm), EC 3.1.1.5
   H2O + 1-Acyl-sn-glycero-3-phosphoglycerol hexadec-9-enoyl <=> H+ + Glycerophosphoglycerol + hexadecenoate  (cytosol_0)
   Genes: fig|287.6635.peg.330 or fig|287.6635.peg.1701 or fig|287.6635.peg.4443

205. Glycerophosphodiester phosphodiesterase (Glycerophosphoglycerol), EC 3.1.4.46
   H2O + Glycerophosphoglycerol => H+ + Glycerol-3-phosphate + Glycerol  (cytosol_0)
   Genes: fig|287.6635.peg.2021 or fig|287.6635.peg.5312

206. Lysophospholipase L2 (2-acylglycerophosphoglycerol, n-C12:0), EC 3.1.1.5
   H2O + 2-Acyl-sn-glycero-3-phosphoglycerol dodecanoyl <=> H+ + ddca + Glycerophosphoglycerol  (cytosol_0)
   Genes: fig|287.6635.peg.1701 or fig|287.6635.peg.4443 or fig|287.6635.peg.330

207. Lysophospholipase L1 (2-acylglycerophosphoglycerol, n-C12:0) (periplasm), EC 3.1.1.5
   H2O + 1-Acyl-sn-glycero-3-phosphoglycerol dodecanoyl <=> H+ + ddca + Glycerophosphoglycerol  (cytosol_0)
   Genes: fig|287.6635.peg.330 or fig|287.6635.peg.4443 or fig|287.6635.peg.1701

208. Lysophospholipase L1 (2-acylglycerophosphoglycerol, n-C18:0) (periplasm), EC 3.1.1.5
   H2O + 1-Acyl-sn-glycero-3-phosphoglycerol octadecanoyl <=> H+ + ocdca + Glycerophosphoglycerol  (cytosol_0)
   Genes: fig|287.6635.peg.330 or fig|287.6635.peg.4443 or fig|287.6635.peg.1701

209. Lysophospholipase L2 (2-acylglycerophosphoglycerol, n-C18:0), EC 3.1.1.5
   H2O + 2-Acyl-sn-glycero-3-phosphoglycerol octadecanoyl <=> H+ + ocdca + Glycerophosphoglycerol  (cytosol_0)
   Genes: fig|287.6635.peg.1701 or fig|287.6635.peg.4443 or fig|287.6635.peg.330

210. Lysophospholipase L1 (2-acylglycerophosphoglycerol, n-C14:1) (periplasm), EC 3.1.1.5
   H2O + 1-Acyl-sn-glycero-3-phosphoglycerol tetradec-7-enoyl <=> H+ + Glycerophosphoglycerol + tetradecenoate  (cytosol_0)
   Genes: fig|287.6635.peg.330 or fig|287.6635.peg.1701 or fig|287.6635.peg.4443

211. Lysophospholipase L2 (2-acylglycerophosphoglycerol, n-C14:0), EC 3.1.1.5
   H2O + 2-Acyl-sn-glycero-3-phosphoglycerol tetradecanoyl <=> H+ + Glycerophosphoglycerol + Myristic acid  (cytosol_0)
   Genes: fig|287.6635.peg.4443 or fig|287.6635.peg.1701 or fig|287.6635.peg.330

212. Lysophospholipase L2 (2-acylglycerophosphoglycerol, n-C18:1), EC 3.1.1.5
   H2O + 2-Acyl-sn-glycero-3-phosphoglycerol octadec-11-enoyl <=> H+ + Glycerophosphoglycerol + octadecenoate  (cytosol_0)
   Genes: fig|287.6635.peg.330 or fig|287.6635.peg.1701 or fig|287.6635.peg.4443

213. Lysophospholipase L1 (2-acylglycerophosphoglycerol, n-C14:0) (periplasm), EC 3.1.1.5
   H2O + 1-Acyl-sn-glycero-3-phosphoglycerol tetradecanoyl <=> H+ + Glycerophosphoglycerol + Myristic acid  (cytosol_0)
   Genes: fig|287.6635.peg.1701 or fig|287.6635.peg.4443 or fig|287.6635.peg.330

214. Lysophospholipase L1 (2-acylglycerophosphoglycerol, n-C18:1) (periplasm), EC 3.1.1.5
   H2O + 1-Acyl-sn-glycero-3-phosphoglycerol octadec-11-enoyl <=> H+ + Glycerophosphoglycerol + octadecenoate  (cytosol_0)
   Genes: fig|287.6635.peg.1701 or fig|287.6635.peg.4443 or fig|287.6635.peg.330

215. Lysophospholipase L2 (2-acylglycerophosphoglycerol, n-C16:1), EC 3.1.1.5
   H2O + 2-Acyl-sn-glycero-3-phosphoglycerol hexadec-9-enoyl <=> H+ + Glycerophosphoglycerol + hexadecenoate  (cytosol_0)
   Genes: fig|287.6635.peg.1701 or fig|287.6635.peg.4443 or fig|287.6635.peg.330

216. fatty-acid--CoA ligase (hexadecenoate), peroxisomal
   ATP + CoA + hexadecenoate => PPi + AMP + Hexadecenoyl-CoA  (cytosol_0)
   Genes: fig|287.6635.peg.1703 or fig|287.6635.peg.1702 or fig|287.6635.peg.1133 or fig|287.6635.peg.4423 or fig|287.6635.peg.3653

217. fatty-acid--CoA ligase (octadecenoate)
   ATP + CoA + octadecenoate => PPi + AMP + Octadecenoyl-CoA  (cytosol_0)
   Genes: fig|287.6635.peg.1703 or fig|287.6635.peg.1133 or fig|287.6635.peg.1702 or fig|287.6635.peg.4423 or fig|287.6635.peg.3653

218. 1-tetradec-7-enoyl-sn-glycerol 3-phosphate O-acyltransferase (n-C14:1), EC 2.3.1.51
   H+ + Tetradecenoyl-ACP + 1-tetradec-7-enoyl-sn-glycerol 3-phosphate => ACP + 1,2-ditetradec-7-enoyl-sn-glycerol 3-phosphate  (cytosol_0)
   Genes: fig|287.6635.peg.383

219. diacylglycerol kinase (n-C14:1), EC 2.7.1.107
   ATP + 1,2-Diacyl-sn-glycerol ditetradec-7-enoyl <=> ADP + 1,2-ditetradec-7-enoyl-sn-glycerol 3-phosphate  (cytosol_0)
   Genes: fig|287.6635.peg.1404

220. CDP-diacylglycerol synthetase (n-C14:1), EC 2.7.7.41
   CTP + 1,2-ditetradec-7-enoyl-sn-glycerol 3-phosphate <=> PPi + H+ + CDP-1,2-ditetradec-7-enoylglycerol  (cytosol_0)
   Genes: fig|287.6635.peg.1356 or fig|287.6635.peg.2636

221. Phosphatidylserine syntase (n-C14:1), EC 2.7.8.8
   L-Serine + CDP-1,2-ditetradec-7-enoylglycerol => CMP + 2 H+ + phosphatidylserine ditetradec-7-enoyl  (cytosol_0)
   Genes: fig|287.6635.peg.5208

222. Phosphatidylserine decarboxylase (n-C14:1), EC 4.1.1.65
   2 H+ + phosphatidylserine ditetradec-7-enoyl <=> CO2 + phosphatidylethanolamine ditetradec-7-enoyl  (cytosol_0)
   Genes: fig|287.6635.peg.5482

223. 1-octadecanoyl-sn-glycerol 3-phosphate O-acyltransferase (n-C18:0), EC 2.3.1.51
   2 H+ + Octadecanoyl-ACP + 1-octadecanoyl-sn-glycerol 3-phosphate => ACP + 1,2-dioctadecanoyl-sn-glycerol 3-phosphate  (cytosol_0)
   Genes: fig|287.6635.peg.383

224. 7-methyl-octanoyl-ACP:malonyl-[acyl-carrier-protein] C-acyltransferase (decarboxylating), EC 2.3.1.0
   Malonyl-acyl-carrierprotein- + 7-methyl-octanoyl-ACP => CO2 + ACP + 9-methyl-3-oxo-decanoyl-ACP  (cytosol_0)
   Genes: fig|287.6635.peg.1663 and (fig|287.6635.peg.2049 or fig|287.6635.peg.3892)

225. 9-methyl-3-oxo-decanoyl-ACP:NADP+ oxidoreductase, EC 1.1.1.0
   NADPH + H+ + 9-methyl-3-oxo-decanoyl-ACP => 9-methyl-3-hydroxy-decanoyl-ACP + NADP  (cytosol_0)
   Genes: unknown gene

226. 9-methyl-3-hydroxy-decanoyl-ACP hydro-lyase, EC 4.2.1.0
   9-methyl-3-hydroxy-decanoyl-ACP => 9-methyl-trans-dec-2-enoyl-ACP + H2O  (cytosol_0)
   Genes: unknown gene

227. 9-methyl-trans-dec-2-enoyl-ACP:NAD+ oxidoreductase (A-specific), EC 1.3.1.0
   NADH + H+ + 9-methyl-trans-dec-2-enoyl-ACP => NAD + 9-methyl-decanoyl-ACP  (cytosol_0)
   Genes: fig|287.6635.peg.3451

228. 9-methyl-decanoyl-ACP:malonyl-[acyl-carrier-protein] C-acyltransferase (decarboxylating), EC 2.3.1.0
   Malonyl-acyl-carrierprotein- + 9-methyl-decanoyl-ACP => CO2 + ACP + 11-methyl-3-oxo-dodecanoyl-ACP  (cytosol_0)
   Genes: (fig|287.6635.peg.3892 or fig|287.6635.peg.2049) and fig|287.6635.peg.1663

229. 11-methyl-3-oxo-dodecanoyl-ACP:NADP+ oxidoreductase, EC 1.1.1.0
   H+ + 11-methyl-3-oxo-dodecanoyl-ACP + NADPH => NADP + 11-methyl-3-hydroxy-dodecanoyl-ACP  (cytosol_0)
   Genes: unknown gene

230. 11-methyl-3-hydroxy-dodecanoyl-ACP hydro-lyase, EC 4.2.1.0
   11-methyl-3-hydroxy-dodecanoyl-ACP => H2O + 11-methyl-trans-dodec-2-enoyl-ACP  (cytosol_0)
   Genes: unknown gene

231. 11-methyl-trans-dodec-2-enoyl-ACP:NAD+ oxidoreductase (A-specific), EC 1.3.1.0
   NADH + H+ + 11-methyl-trans-dodec-2-enoyl-ACP => NAD + 11-methyl-dodecanoyl-ACP  (cytosol_0)
   Genes: fig|287.6635.peg.3451

232. 11-methyl-dodecanoyl-ACP:malonyl-[acyl-carrier-protein] C-acyltransferase (decarboxylating), EC 2.3.1.0
   Malonyl-acyl-carrierprotein- + 11-methyl-dodecanoyl-ACP => CO2 + ACP + 13-methyl-3-oxo-tetra-decanoyl-ACP  (cytosol_0)
   Genes: (fig|287.6635.peg.3892 or fig|287.6635.peg.2049) and fig|287.6635.peg.1663

233. 13-methyl-3-oxo-tetra-decanoyl-ACP:NADP+ oxidoreductase, EC 1.1.1.0
   NADPH + H+ + 13-methyl-3-oxo-tetra-decanoyl-ACP => 13-methyl-3-hydroxy-tetra-decanoyl-ACP + NADP  (cytosol_0)
   Genes: unknown gene

234. 13-methyl-3-hydroxy-tetra-decanoyl-ACP hydro-lyase, EC 4.2.1.0
   13-methyl-3-hydroxy-tetra-decanoyl-ACP => H2O + 13-methyl-trans-tetra-dec-2-enoyl-ACP  (cytosol_0)
   Genes: unknown gene

235. 13-methyl-trans-tetra-dec-2-enoyl-ACP:NAD+ oxidoreductase (A-specific), EC 1.3.1.0
   NADH + H+ + 13-methyl-trans-tetra-dec-2-enoyl-ACP => NAD + 13-methyl-tetra-decanoyl-ACP  (cytosol_0)
   Genes: fig|287.6635.peg.3451

236. 13-methyl-tetra-decanoyl-ACP:malonyl-[acyl-carrier-protein] C-acyltransferase (decarboxylating), EC 2.3.1.0
   Malonyl-acyl-carrierprotein- + 13-methyl-tetra-decanoyl-ACP => CO2 + ACP + 15-methyl-3-oxo-hexa-decanoyl-ACP  (cytosol_0)
   Genes: (fig|287.6635.peg.2049 or fig|287.6635.peg.3892) and fig|287.6635.peg.1663

237. 15-methyl-3-oxo-hexa-decanoyl-ACP:NADP+ oxidoreductase, EC 1.1.1.0
   15-methyl-3-oxo-hexa-decanoyl-ACP + NADPH + H+ => 15-methyl-3-hydroxy-hexa-decanoyl-ACP + NADP  (cytosol_0)
   Genes: unknown gene

238. 15-methyl-3-hydroxy-hexa-decanoyl-ACP hydro-lyase, EC 4.2.1.0
   15-methyl-3-hydroxy-hexa-decanoyl-ACP => 15-methyl-trans-hexa-dec-2-enoyl-ACP + H2O  (cytosol_0)
   Genes: unknown gene

239. 15-methyl-trans-hexa-dec-2-enoyl-ACP:NAD+ oxidoreductase (A-specific), EC 1.3.1.0
   NADH + H+ + 15-methyl-trans-hexa-dec-2-enoyl-ACP => NAD + 15-methyl-hexa-decanoyl-ACP  (cytosol_0)
   Genes: fig|287.6635.peg.3451

240. 6-methyl-octanoyl-ACP:malonyl-[acyl-carrier-protein] C-acyltransferase (decarboxylating), EC 2.3.1.0
   Malonyl-acyl-carrierprotein- + 6-methyl-octanoyl-ACP => CO2 + ACP + 8-methyl-3-oxo-decanoyl-ACP  (cytosol_0)
   Genes: (fig|287.6635.peg.2049 or fig|287.6635.peg.3892) and fig|287.6635.peg.1663

241. 8-methyl-3-oxo-decanoyl-ACP:NADP+ oxidoreductase, EC 1.1.1.0
   H+ + NADPH + 8-methyl-3-oxo-decanoyl-ACP => NADP + 8-methyl-3-hydroxy-decanoyl-ACP  (cytosol_0)
   Genes: unknown gene

242. 8-methyl-3-hydroxy-decanoyl-ACP hydro-lyase, EC 4.2.1.0
   8-methyl-3-hydroxy-decanoyl-ACP => H2O + 8-methyl-trans-dec-2-enoyl-ACP  (cytosol_0)
   Genes: unknown gene

243. 8-methyl-trans-dec-2-enoyl-ACP:NAD+ oxidoreductase (A-specific), EC 1.3.1.0
   NADH + H+ + 8-methyl-trans-dec-2-enoyl-ACP => NAD + 8-methyl-decanoyl-ACP  (cytosol_0)
   Genes: fig|287.6635.peg.3451

244. 8-methyl-decanoyl-ACP:malonyl-[acyl-carrier-protein] C-acyltransferase (decarboxylating), EC 2.3.1.0
   Malonyl-acyl-carrierprotein- + 8-methyl-decanoyl-ACP => CO2 + ACP + 10-methyl-3-oxo-dodecanoyl-ACP  (cytosol_0)
   Genes: fig|287.6635.peg.1663 and (fig|287.6635.peg.3892 or fig|287.6635.peg.2049)

245. 10-methyl-3-oxo-dodecanoyl-ACP:NADP+ oxidoreductase, EC 1.1.1.0
   10-methyl-3-oxo-dodecanoyl-ACP + NADPH + H+ => NADP + 10-methyl-3-hydroxy-dodecanoyl-ACP  (cytosol_0)
   Genes: unknown gene

246. 10-methyl-3-hydroxy-dodecanoyl-ACP hydro-lyase, EC 4.2.1.0
   10-methyl-3-hydroxy-dodecanoyl-ACP => H2O + 10-methyl-trans-dodec-2-enoyl-ACP  (cytosol_0)
   Genes: unknown gene

247. 10-methyl-trans-dodec-2-enoyl-ACP:NAD+ oxidoreductase (A-specific), EC 1.3.1.0
   NADH + H+ + 10-methyl-trans-dodec-2-enoyl-ACP => NAD + 10-methyl-dodecanoyl-ACP  (cytosol_0)
   Genes: fig|287.6635.peg.3451

248. 10-methyl-dodecanoyl-ACP:malonyl-[acyl-carrier-protein] C-acyltransferase (decarboxylating), EC 2.3.1.0
   Malonyl-acyl-carrierprotein- + 10-methyl-dodecanoyl-ACP => CO2 + ACP + 12-methyl-3-oxo-tetra-decanoyl-ACP  (cytosol_0)
   Genes: fig|287.6635.peg.1663 and (fig|287.6635.peg.3892 or fig|287.6635.peg.2049)

249. 12-methyl-3-oxo-tetra-decanoyl-ACP:NADP+ oxidoreductase, EC 1.1.1.0
   H+ + 12-methyl-3-oxo-tetra-decanoyl-ACP + NADPH => NADP + 12-methyl-3-hydroxy-tetra-decanoyl-ACP  (cytosol_0)
   Genes: unknown gene

250. 12-methyl-3-hydroxy-tetra-decanoyl-ACP hydro-lyase, EC 4.2.1.0
   12-methyl-3-hydroxy-tetra-decanoyl-ACP => 12-methyl-trans-tetra-dec-2-enoyl-ACP + H2O  (cytosol_0)
   Genes: unknown gene

251. 12-methyl-trans-tetra-dec-2-enoyl-ACP:NAD+ oxidoreductase (A-specific), EC 1.3.1.0
   NADH + H+ + 12-methyl-trans-tetra-dec-2-enoyl-ACP => NAD + 12-methyl-tetra-decanoyl-ACP  (cytosol_0)
   Genes: fig|287.6635.peg.3451

252. 12-methyl-tetra-decanoyl-ACP:malonyl-[acyl-carrier-protein] C-acyltransferase (decarboxylating), EC 2.3.1.0
   Malonyl-acyl-carrierprotein- + 12-methyl-tetra-decanoyl-ACP => CO2 + ACP + 14-methyl-3-oxo-hexa-decanoyl-ACP  (cytosol_0)
   Genes: fig|287.6635.peg.1663 and (fig|287.6635.peg.2049 or fig|287.6635.peg.3892)

253. 14-methyl-3-oxo-hexa-decanoyl-ACP:NADP+ oxidoreductase, EC 1.1.1.0
   H+ + 14-methyl-3-oxo-hexa-decanoyl-ACP + NADPH => NADP + 14-methyl-3-hydroxy-hexa-decanoyl-ACP  (cytosol_0)
   Genes: unknown gene

254. 14-methyl-3-hydroxy-hexa-decanoyl-ACP hydro-lyase, EC 4.2.1.0
   14-methyl-3-hydroxy-hexa-decanoyl-ACP => 14-methyl-trans-hexa-dec-2-enoyl-ACP + H2O  (cytosol_0)
   Genes: unknown gene

255. 14-methyl-trans-hexa-dec-2-enoyl-ACP:NAD+ oxidoreductase (A-specific), EC 1.3.1.0
   NADH + H+ + 14-methyl-trans-hexa-dec-2-enoyl-ACP => NAD + 14-methyl-hexa-decanoyl-ACP  (cytosol_0)
   Genes: fig|287.6635.peg.3451

256. 4-methyl-pentanoyl-ACP:malonyl-[acyl-carrier-protein] C-acyltransferase (decarboxylating), EC 2.3.1.0
   Malonyl-acyl-carrierprotein- + 4-methyl-pentanoyl-ACP => CO2 + ACP + 6-methyl-3-oxo-heptanoyl-ACP  (cytosol_0)
   Genes: fig|287.6635.peg.1663 and (fig|287.6635.peg.2049 or fig|287.6635.peg.3892)

257. 6-methyl-heptanoyl-ACP:malonyl-[acyl-carrier-protein] C-acyltransferase (decarboxylating), EC 2.3.1.0
   Malonyl-acyl-carrierprotein- + 6-methyl-heptanoyl-ACP => CO2 + ACP + 8-methyl-3-oxo-nonanoyl-ACP  (cytosol_0)
   Genes: fig|287.6635.peg.1663 and (fig|287.6635.peg.3892 or fig|287.6635.peg.2049)

258. 12-methyl-tridecanoyl-ACP:malonyl-[acyl-carrier-protein] C-acyltransferase (decarboxylating), EC 2.3.1.0
   Malonyl-acyl-carrierprotein- + 12-methyl-tridecanoyl-ACP => CO2 + ACP + 14-methyl-3-oxo-pentadecanoyl-ACP  (cytosol_0)
   Genes: fig|287.6635.peg.1663 and (fig|287.6635.peg.2049 or fig|287.6635.peg.3892)

259. 5-methyl-hexanoyl-ACP:malonyl-[acyl-carrier-protein] C-acyltransferase (decarboxylating), EC 2.3.1.0
   Malonyl-acyl-carrierprotein- + 5-methyl-hexanoyl-ACP => CO2 + ACP + 7-methyl-3-oxo-octanoyl-ACP  (cytosol_0)
   Genes: fig|287.6635.peg.1663 and (fig|287.6635.peg.2049 or fig|287.6635.peg.3892)

260. 7-methyl-3-oxo-octanoyl-ACP:NADP+ oxidoreductase, EC 1.1.1.0
   H+ + 7-methyl-3-oxo-octanoyl-ACP + NADPH => NADP + 7-methyl-3-hydroxy-octanoyl-ACP  (cytosol_0)
   Genes: unknown gene

261. 7-methyl-3-hydroxy-octanoyl-ACP hydro-lyase, EC 4.2.1.0
   7-methyl-3-hydroxy-octanoyl-ACP => 7-methyl-trans-oct-2-enoyl-ACP + H2O  (cytosol_0)
   Genes: unknown gene

262. 7-methyl-trans-oct-2-enoyl-ACP:NAD+ oxidoreductase (A-specific), EC 1.3.1.0
   NADH + H+ + 7-methyl-trans-oct-2-enoyl-ACP => NAD + 7-methyl-octanoyl-ACP  (cytosol_0)
   Genes: fig|287.6635.peg.3451

263. 4-methyl-hexanoyl-ACP:malonyl-[acyl-carrier-protein] C-acyltransferase (decarboxylating), EC 2.3.1.0
   Malonyl-acyl-carrierprotein- + 4-methyl-hexanoyl-ACP => CO2 + ACP + 6-methyl-3-oxo-octanoyl-ACP  (cytosol_0)
   Genes: fig|287.6635.peg.1663 and (fig|287.6635.peg.2049 or fig|287.6635.peg.3892)

264. 6-methyl-3-oxo-octanoyl-ACP:NADP+ oxidoreductase, EC 1.1.1.0
   6-methyl-3-oxo-octanoyl-ACP + NADPH + H+ => 6-methyl-3-hydroxy-octanoyl-ACP + NADP  (cytosol_0)
   Genes: unknown gene

265. 6-methyl-3-hydroxy-octanoyl-ACP hydro-lyase, EC 4.2.1.0
   6-methyl-3-hydroxy-octanoyl-ACP => 6-methyl-trans-oct-2-enoyl-ACP + H2O  (cytosol_0)
   Genes: unknown gene

266. 6-methyl-trans-oct-2-enoyl-ACP:NAD+ oxidoreductase (A-specific), EC 1.3.1.0
   NADH + H+ + 6-methyl-trans-oct-2-enoyl-ACP => NAD + 6-methyl-octanoyl-ACP  (cytosol_0)
   Genes: fig|287.6635.peg.3451

267. 3-Oxooctodecanoyl-ACP:malonyl-[acyl-carrier-protein] C-acyltransferase (decarboxylating), EC 2.3.1.0
   hexadecanoyl-acp + Malonyl-acyl-carrierprotein- => CO2 + ACP + 3-Oxooctodecanoyl-ACP  (cytosol_0)
   Genes: fig|287.6635.peg.1663 and (fig|287.6635.peg.3892 or fig|287.6635.peg.2049)

268. 8-methyl-nonanoyl-ACP:malonyl-[acyl-carrier-protein] C-acyltransferase (decarboxylating), EC 2.3.1.0
   Malonyl-acyl-carrierprotein- + 8-methyl-nonanoyl-ACP => CO2 + ACP + 10-methyl-3-oxo-undecanoyl-ACP  (cytosol_0)
   Genes: (fig|287.6635.peg.3892 or fig|287.6635.peg.2049) and fig|287.6635.peg.1663

269. 10-methyl-undecanoyl-ACP:malonyl-[acyl-carrier-protein] C-acyltransferase (decarboxylating), EC 2.3.1.0
   Malonyl-acyl-carrierprotein- + 10-methyl-undecanoyl-ACP => CO2 + ACP + 12-methyl-3-oxo-tridecanoyl-ACP  (cytosol_0)
   Genes: (fig|287.6635.peg.2049 or fig|287.6635.peg.3892) and fig|287.6635.peg.1663

270. Fatty acid biosynthesis n C18 0
   7 Malonyl-acyl-carrierprotein- + Acetoacetyl-ACP + 15 H+ + 16 NADPH => 16 NADP + Octadecanoyl-ACP + 7 ACP + 7 CO2 + 8 H2O  (cytosol_0)
   Genes: unknown gene

271. 5-methyl-3-oxo-hexanoyl-ACP:NADP+ oxidoreductase, EC 1.1.1.0
   NADPH + H+ + 5-methyl-3-oxo-hexanoyl-ACP => 5-methyl-3-hydroxy-hexanoyl-ACP + NADP  (cytosol_0)
   Genes: unknown gene

272. 5-methyl-3-hydroxy-hexanoyl-ACP hydro-lyase, EC 4.2.1.0
   5-methyl-3-hydroxy-hexanoyl-ACP => 5-methyl-trans-hex-2-enoyl-ACP + H2O  (cytosol_0)
   Genes: unknown gene

273. 5-methyl-trans-hex-2-enoyl-ACP:NAD+ oxidoreductase (A-specific), EC 1.3.1.0
   NADH + H+ + 5-methyl-trans-hex-2-enoyl-ACP => NAD + 5-methyl-hexanoyl-ACP  (cytosol_0)
   Genes: fig|287.6635.peg.3451

274. 4-methyl-3-oxo-hexanoyl-ACP:NADP+ oxidoreductase, EC 1.1.1.0
   4-methyl-3-oxo-hexanoyl-ACP + H+ + NADPH => NADP + 4-methyl-3-hydroxy-hexanoyl-ACP  (cytosol_0)
   Genes: unknown gene